One subsystem of KBase model GCF_000800395.1, a genome-scale metabolic model of Deinococcus radiopugnans: 21 reactions and 9 genes.
The model file names no subsystems; reactions are grouped by the subsystem or pathway that their identifiers have in BiGG, VMH, KEGG or MetaCyc, so a group may be only a fragment of its pathway.

1. (S)-4-Amino-5-oxopentanoate 4,5-aminomutase, EC 5.4.3.8
   5-Aminolevulinate <-> L-Glutamate1-semialdehyde  (cytosol)
   Genes: QR90_RS02065

2. L-glutamate-semialdehyde: NADP+ oxidoreductase(L-glutamyl-tRNA(Glu)-forming), EC 1.2.1.70
   NADPH + H+ + L-Glutamyl-tRNA-Glu <-> NADP + L-Glutamate1-semialdehyde + tRNA-Glu  (cytosol)
   Genes: QR90_RS11135

3. L-Glutamate:tRNA(Glu) ligase (AMP-forming), EC 6.1.1.17, 6.1.1.24
   ATP + L-Glutamate + tRNA-Glu -> PPi + AMP + H+ + L-Glutamyl-tRNA-Glu  (cytosol)
   Genes: QR90_RS05405

4. S-Adenosyl-L-methionine:uroporphyrin-III C-methyltransferase, EC 4.99.1.4
   2 H+ + Siroheme <-> Sirohydrochlorin + Fe2+  (cytosol)
   Genes: QR90_RS11140

5. Fe(II):oxygen oxidoreductase, EC 1.16.3.1
   O2 + 4 H+ + 4 Fe2+ <-> 2 H2O + 4 fe3  (cytosol)
   Genes: QR90_RS07695

6. protoheme ferro-lyase (protoporphyrin-forming), EC 4.99.1.1
   Protoporphyrin + Fe2+ -> Heme + 2 H+  (cytosol)

7. protoheme IX farnesyltransferase, EC 2.5.1.-
   H2O + Heme + Farnesyldiphosphate <-> PPi + H+ + hemeO  (cytosol)
   Genes: QR90_RS12440

8. S-Adenosyl-L-methionine:uroporphyrin-III C-methyltransferase, EC 1.3.1.76
   NAD + Precorrin 2 -> NADH + 2 H+ + Sirohydrochlorin  (cytosol)

9. Nicotinate-nucleotide:dimethylbenzimidazole phospho-D-ribosyltransferase, EC 2.4.2.21
   Nicotinate ribonucleotide + Dimethylbenzimidazole -> H+ + Niacin + alpha-Ribazole 5'-phosphate  (cytosol)

10. alpha-ribazole 5-phosphate phosphatase, EC 3.1.3.73
   H2O + alpha-Ribazole 5'-phosphate -> Phosphate + alpha-Ribazole  (cytosol)

11. Adenosylcobalamin 5'-phosphate synthase, EC 2.7.8.26
   alpha-Ribazole + Adenosylcobinamide-GDP -> H+ + GMP + Calomide  (cytosol)

12. 5-aminolevulinate hydro-lyase (adding 5-aminolevulinate and cyclizing; porphobilinogen-forming), EC 4.2.1.24
   2 5-Aminolevulinate -> 2 H2O + H+ + Porphobilinogen  (cytosol)

13. porphobilinogen:(4-[2-carboxyethyl]-3-[carboxymethyl]pyrrol-2-yl)methyltransferase (hydrolysing), EC 2.5.1.61, 4.3.1.8
   H2O + 4 Porphobilinogen -> 4 NH3 + Hydroxymethylbilane  (cytosol)
   Genes: QR90_RS04405

14. Hydroxymethylbilane hydro-lyase(cyclizing), EC 4.2.1.75
   Hydroxymethylbilane <-> H2O + UroporphyrinogenIII  (cytosol)
   Genes: QR90_RS10615

15. Uroporphyrinogen-III carboxy-lyase, EC 4.1.1.37
   4 H+ + UroporphyrinogenIII -> 4 CO2 + CoproporphyrinogenIII  (cytosol)

16. coproporphyrinogen-III:S-adenosyl-L-methionine oxidoreductase(decarboxylating), EC 1.3.98.3, 1.3.99.22
   2 S-Adenosyl-L-methionine + CoproporphyrinogenIII <-> 2 CO2 + 2 L-Methionine + ProtoporphyrinogenIX + 2 5'-Deoxyadenosine  (cytosol)
   Genes: QR90_RS03085

17. Protoporphyrinogen-IX:oxygen oxidoreductase, EC 1.3.3.4
   3 O2 + 2 ProtoporphyrinogenIX -> 6 H2O + 2 Protoporphyrin  (cytosol)

18. Coproporphyrinogen:oxygen oxidoreductase(decarboxylating), EC 1.3.3.3
   O2 + 2 H+ + CoproporphyrinogenIII -> 2 H2O + 2 CO2 + ProtoporphyrinogenIX  (cytosol)

19. ATP:cobinamide Cobeta-adenosyltransferase, EC 2.5.1.17
   ATP + H+ + Cobinamide -> Triphosphate + Adenosyl cobinamide  (cytosol)

20. Adenosyl cobinamide kinase, EC 2.7.1.156
   ATP + Adenosyl cobinamide -> ADP + H+ + Adenosyl cobinamide phosphate  (cytosol)

21. Adenosyl cobinamide phosphate guanyltransferase, EC 2.7.7.62
   GTP + Adenosyl cobinamide phosphate -> PPi + H+ + Adenosylcobinamide-GDP  (cytosol)

Genes: QR90_RS04405, QR90_RS10615, QR90_RS05405, QR90_RS02065, QR90_RS03085, QR90_RS12440, QR90_RS07695, QR90_RS11140, QR90_RS11135

Subsystem: Porphyrin and chlorophyll metabolism